AGORA 1.03 Shigella sonnei Ss046: Terpenoid backbone biosynthesis
Organism: Shigella sonnei Ss046
14 reactions and 8 genes.

reaction | equation | compartment | EC | gene rule | PMID
DXPS: 1-deoxy-D-xylulose 5-phosphate synthase | Glyceraldehyde 3-phosphate + H+ + pyruvate → CO2 + 1-deoxy-D-xylulose 5-phosphate | cytosol | 2.2.1.7 | 300269.11.peg.436 | -
DXPRIr: 1-deoxy-D-xylulose reductoisomerase, reversible | 1-deoxy-D-xylulose 5-phosphate + H+ + NADPH ⇌ 2-C-methyl-D-erythritol 4-phosphate + NADP+ | cytosol | - | g.720.peg.1479 | -
MEPCT: 2-C-methyl-D-erythritol 4-phosphate cytidylyltransferase | 2-C-methyl-D-erythritol 4-phosphate + CTP + H+ → 4-(cytidine 5-diphospho)-2-C-methyl-D-erythritol + Diphosphate | cytosol | 2.7.7.60 | g.720.peg.2113 | -
CDPMEK: 4-(cytidine 5-diphospho)-2-C-methyl-D-erythritol kinase | 4-(cytidine 5-diphospho)-2-C-methyl-D-erythritol + ATP → 2-phospho-4-(cytidine 5-diphospho)-2-C-methyl-D-erythritol + ADP + H+ | cytosol | 2.7.1.148 | g.720.peg.1936 | -
MECDPS: 2-C-methyl-D-erythritol 2,4-cyclodiphosphate synthase | 2-phospho-4-(cytidine 5-diphospho)-2-C-methyl-D-erythritol → 2-C-methyl-D-erythritol 2,4-cyclodiphosphate + CMP | cytosol | 4.6.1.12 | g.720.peg.2933 | -
MECDPDH2: 2C-methyl-D-erythritol 2,4 cyclodiphosphate dehydratase | 2-C-methyl-D-erythritol 2,4-cyclodiphosphate + NADH → 1-hydroxy-2-methyl-2-(E)-butenyl 4-diphosphate + H2O + NAD+ | cytosol | - | g.720.peg.2318 | -
DMPPS: 1-hydroxy-2-methyl-2-(E)-butenyl 4-diphosphate reductase (dmpp) | 1-hydroxy-2-methyl-2-(E)-butenyl 4-diphosphate + H+ + NADH → Dimethylallyl diphosphate + H2O + NAD+ | cytosol | 1.17.1.2 | g.720.peg.3259 | -
DMPPS2r: 4-hydroxy-3-methylbut-2-enyl diphosphate reductase (NADP), reversible | 1-hydroxy-2-methyl-2-(E)-butenyl 4-diphosphate + H+ + NADPH ⇌ Dimethylallyl diphosphate + H2O + NADP+ | cytosol | - | g.720.peg.3259 | -
IPDPS: 1-hydroxy-2-methyl-2-(E)-butenyl 4-diphosphate reductase (ipdp) | 1-hydroxy-2-methyl-2-(E)-butenyl 4-diphosphate + H+ + NADH → H2O + Isopentenyl diphosphate + NAD+ | cytosol | 1.17.1.2 | g.720.peg.3259 | -
GGTT: geranylgeranyltranstransferase | 2-trans,6-trans,10-trans-geranylgeranyl diphosphate(3-) + Isopentenyl diphosphate → all-trans-Pentaprenyl diphosphate + Diphosphate | cytosol | 2.5.1.81 | g.720.peg.3004 | -
PPTT: trans-pentaprenyltranstransferase | Isopentenyl diphosphate + all-trans-Pentaprenyl diphosphate → all-trans-Hexaprenyl diphosphate + Diphosphate | cytosol | 2.5.1.- | g.720.peg.3004 | -
HEXTT: trans-hexaprenyltranstransferase | all-trans-Hexaprenyl diphosphate + Isopentenyl diphosphate → all-trans-Heptaprenyl diphosphate + Diphosphate | cytosol | 2.5.1.- | g.720.peg.3004 | -
HETT: all-trans-Heptaprenyltransferase | all-trans-Heptaprenyl diphosphate + Isopentenyl diphosphate → all-trans-Octaprenyl diphosphate + Diphosphate | cytosol | - | g.720.peg.3004 | -
IPDPS2: isopentenyl-diphosphateNAD(P)+ oxidoreductase | 1-hydroxy-2-methyl-2-(E)-butenyl 4-diphosphate + H+ + NADPH → H2O + Isopentenyl diphosphate + NADP+ | cytosol | - | g.720.peg.3259 | -